One subsystem of Gut microbiome atlas model msp_0618, a genome-scale metabolic model of Turicimonas muris (metagenomic species pangenome msp_0618): 6 reactions.
The model file names no subsystems; reactions are grouped by the subsystem or pathway that their identifiers have in BiGG, VMH, KEGG or MetaCyc, so a group may be only a fragment of its pathway.

- H2O + trans-2-Enoyl-OPC8-CoA -> 3-Hydroxy-OPC8-CoA in the cytosol. rxn07679 (EC 4.2.1.17, 4.2.1.74), no gene assigned.
- NADH + H+ + 3-Oxo-OPC8-CoA -> NAD + 3-Hydroxy-OPC8-CoA in the cytosol. rxn07680 (EC 1.1.1.35, 1.1.1.211), no gene assigned.
- H2O + trans-2-Enoyl-OPC6-CoA -> 3-Hydroxy-OPC6-CoA in the cytosol. rxn07683 (EC 4.2.1.17, 4.2.1.74), no gene assigned.
- NADH + H+ + 3-Oxo-OPC6-CoA -> NAD + 3-Hydroxy-OPC6-CoA in the cytosol. rxn07684 (EC 1.1.1.35, 1.1.1.211), no gene assigned.
- H2O + trans-2-Enoyl-OPC4-CoA -> 3-Hydroxy-OPC4-CoA in the cytosol. rxn07687 (EC 4.2.1.17, 4.2.1.74), no gene assigned.
- NADH + H+ + 3-Oxo-OPC4-CoA -> NAD + 3-Hydroxy-OPC4-CoA in the cytosol. rxn07688 (EC 1.1.1.35, 1.1.1.211), no gene assigned.

Subsystem: alpha-Linolenic acid metabolism